hypotaurine degradation in an organism or community that the file does not name
Subsystem of bsubtilis (hollowjellyfish0405/GEM-Analysis-gapseq-AlphaGEM-Zebrafish), a genome-scale metabolic model of an organism or community that the file does not name. It holds 24 reactions and 14 genes.

- H2O + NADP + 2,5-Dioxopentanoate ⇌ 2 H+ + 2-Oxoglutarate + NADPH in the cytosol. 2,5-dioxopentanoate:NADP+ 5-oxidoreductase (EC 1.2.1.26), encoded by sp_O06478_O06478 or sp_O34660_O34660 or sp_P39616_P39616 or sp_P39634_P39634 or sp_P42236_P42236 or sp_P42412_P42412 or sp_P46329_P46329 or sp_P71016_P71016 or sp_P94358_P94358 or sp_P94391_P94391 or sp_P94428_P94428.
- H2O + NAD + Acetaldehyde → 2 H+ + NADH + Acetate in the cytosol. Acetaldehyde:NAD+ oxidoreductase (EC 1.2.1.3, 1.1.1.70), encoded by sp_O06478_O06478 or sp_O34660_O34660 or sp_P39616_P39616 or sp_P39634_P39634 or sp_P42236_P42236 or sp_P42412_P42412 or sp_P46329_P46329 or sp_P71016_P71016 or sp_P94358_P94358 or sp_P94391_P94391 or sp_P94428_P94428.
- 2 H+ + NADH + beta-Alanine ⇌ H2O + NAD + 3-Aminopropanal in the cytosol. 3-aminopropanal:NAD+ oxidoreductase (EC 1.2.1.3, 1.1.1.70), encoded by sp_O06478_O06478 or sp_O34660_O34660 or sp_P39616_P39616 or sp_P39634_P39634 or sp_P42236_P42236 or sp_P42412_P42412 or sp_P46329_P46329 or sp_P71016_P71016 or sp_P94358_P94358 or sp_P94391_P94391 or sp_P94428_P94428.
- H2O + NAD + D-Glyceraldehyde → 2 H+ + NADH + Glycerate in the cytosol. D-Glyceraldehyde:NAD+ oxidoreductase (EC 1.2.1.3, 1.1.1.70), encoded by sp_O06478_O06478 or sp_O34660_O34660 or sp_P39616_P39616 or sp_P39634_P39634 or sp_P42236_P42236 or sp_P42412_P42412 or sp_P46329_P46329 or sp_P71016_P71016 or sp_P94358_P94358 or sp_P94391_P94391 or sp_P94428_P94428.
- H2O + NADP + 4-Aminobutanal → 2 H+ + NADPH + GABA in the cytosol. 4-Aminobutyraldehyde:NAD+ oxidoreductase (EC 1.2.1.3, 1.1.1.70), encoded by sp_O06478_O06478 or sp_O34660_O34660 or sp_P39616_P39616 or sp_P39634_P39634 or sp_P42236_P42236 or sp_P42412_P42412 or sp_P46329_P46329 or sp_P71016_P71016 or sp_P94358_P94358 or sp_P94391_P94391 or sp_P94428_P94428.
- H2O + NAD + 4-Aminobutanal → 2 H+ + NADH + GABA in the cytosol. 4-aminobutanal:NAD+ 1-oxidoreductase (EC 1.2.1.3, 1.1.1.70), encoded by sp_O06478_O06478 or sp_O34660_O34660 or sp_P39616_P39616 or sp_P39634_P39634 or sp_P42236_P42236 or sp_P42412_P42412 or sp_P46329_P46329 or sp_P71016_P71016 or sp_P94358_P94358 or sp_P94391_P94391 or sp_P94428_P94428.
- H2O + NAD + Indoleacetaldehyde ⇌ 2 H+ + NADH + Indoleacetate in the cytosol. Indole-3-acetaldehyde:NAD+ oxidoreductase (EC 1.2.1.3, 1.1.1.70), encoded by sp_O06478_O06478 or sp_O34660_O34660 or sp_P39616_P39616 or sp_P39634_P39634 or sp_P42236_P42236 or sp_P42412_P42412 or sp_P46329_P46329 or sp_P71016_P71016 or sp_P94358_P94358 or sp_P94391_P94391 or sp_P94428_P94428.
- H2O + NAD + 2-Propyn-1-al ⇌ 2 H+ + NADH + Propynoate in the cytosol. 2-Propyn-1-al:NAD+ oxidoreductase (EC 1.2.1.3, 1.1.1.70), encoded by sp_O06478_O06478 or sp_O34660_O34660 or sp_P39616_P39616 or sp_P39634_P39634 or sp_P42236_P42236 or sp_P42412_P42412 or sp_P46329_P46329 or sp_P71016_P71016 or sp_P94358_P94358 or sp_P94391_P94391 or sp_P94428_P94428.
- 2 H2O + NAD + Glucurone → 3 H+ + NADH + D-Glucarate in the cytosol. D-Glucuronolactone:NAD+ oxidoreductase (EC 1.2.1.3, 1.1.1.70), encoded by sp_O06478_O06478 or sp_O34660_O34660 or sp_P39616_P39616 or sp_P39634_P39634 or sp_P42236_P42236 or sp_P42412_P42412 or sp_P46329_P46329 or sp_P71016_P71016 or sp_P94358_P94358 or sp_P94391_P94391 or sp_P94428_P94428.
- H2O + NAD + 4-Trimethylammoniobutanal ⇌ 2 H+ + NADH + gamma-butyrobetaine in the cytosol. 4-Trimethylammoniobutanal:NAD+ 1-oxidoreductase (EC 1.2.1.47), encoded by sp_O06478_O06478 or sp_O34660_O34660 or sp_P39616_P39616 or sp_P39634_P39634 or sp_P42236_P42236 or sp_P42412_P42412 or sp_P46329_P46329 or sp_P71016_P71016 or sp_P94358_P94358 or sp_P94391_P94391 or sp_P94428_P94428.
- H2O + NAD + Protocatechuatealdehyde ⇌ 2 H+ + NADH + Homoprotocatechuate in the cytosol. 3,4-Dihydroxyphenylacetaldehyde:NAD+ oxidoreductase (EC 1.2.1.29), encoded by sp_O06478_O06478 or sp_O34660_O34660 or sp_P39616_P39616 or sp_P39634_P39634 or sp_P42236_P42236 or sp_P42412_P42412 or sp_P46329_P46329 or sp_P71016_P71016 or sp_P94358_P94358 or sp_P94391_P94391 or sp_P94428_P94428.
- H2O + NAD + 3-Oxo-2-methylpropanoate ⇌ 2 H+ + NADH + Methylmalonate in the cytosol. (S)-Methylmalonate semialdehyde:NAD+ oxidoreductase (EC 1.2.1.3, 1.1.1.70), encoded by sp_O06478_O06478 or sp_O34660_O34660 or sp_P39616_P39616 or sp_P39634_P39634 or sp_P42236_P42236 or sp_P42412_P42412 or sp_P46329_P46329 or sp_P71016_P71016 or sp_P94358_P94358 or sp_P94391_P94391 or sp_P94428_P94428.
- H2O + NAD + Imidazole acetaldehyde ⇌ 2 H+ + NADH + 4-Imidazoleacetate in the cytosol. Imidazole acetaldehyde:NAD+ oxidoreductase (EC 1.2.1.3, 1.1.1.70), encoded by sp_O06478_O06478 or sp_O34660_O34660 or sp_P39616_P39616 or sp_P39634_P39634 or sp_P42236_P42236 or sp_P42412_P42412 or sp_P46329_P46329 or sp_P71016_P71016 or sp_P94358_P94358 or sp_P94391_P94391 or sp_P94428_P94428.
- H2O + NAD + 3alpha,7alpha-Dihydroxy-5beta-cholestan-26-al ⇌ 2 H+ + NADH + 3alpha,7alpha-Dihydroxy-5beta-cholestanate in the cytosol. 3alpha,7alpha-Dihydroxy-5beta-cholestan-26-al:NAD+ oxidoreductase (EC 1.2.1.3, 1.1.1.70), encoded by sp_O06478_O06478 or sp_O34660_O34660 or sp_P39616_P39616 or sp_P39634_P39634 or sp_P42236_P42236 or sp_P42412_P42412 or sp_P46329_P46329 or sp_P71016_P71016 or sp_P94358_P94358 or sp_P94391_P94391 or sp_P94428_P94428.
- H2O + NAD + 3,4-Dihydroxymandelaldehyde ⇌ 2 H+ + NADH + Dihydroxymandelic acid in the cytosol. 3,4-Dihydroxymandelaldehyde:NAD+ oxidoreductase (EC 1.2.1.3, 1.1.1.70), encoded by sp_O06478_O06478 or sp_O34660_O34660 or sp_P39616_P39616 or sp_P39634_P39634 or sp_P42236_P42236 or sp_P42412_P42412 or sp_P46329_P46329 or sp_P71016_P71016 or sp_P94358_P94358 or sp_P94391_P94391 or sp_P94428_P94428.
- H2O + NAD + 3-Methoxy-4-hydroxyphenylglycolaldehyde ⇌ 2 H+ + NADH + Vanillylmandelic acid in the cytosol. 3-Methoxy-4-hydroxyphenylglycolaldehyde:NAD+ oxidoreductase (EC 1.2.1.3, 1.1.1.70), encoded by sp_O06478_O06478 or sp_O34660_O34660 or sp_P39616_P39616 or sp_P39634_P39634 or sp_P42236_P42236 or sp_P42412_P42412 or sp_P46329_P46329 or sp_P71016_P71016 or sp_P94358_P94358 or sp_P94391_P94391 or sp_P94428_P94428.
- H2O + NAD + 5-Hydroxyindoleacetaldehyde ⇌ 2 H+ + NADH + 5-Hydroxyindoleacetate in the cytosol. 5-Hydroxyindoleacetaldehyde:NAD+ oxidoreductase (EC 1.2.1.3, 1.1.1.70), encoded by sp_O06478_O06478 or sp_O34660_O34660 or sp_P39616_P39616 or sp_P39634_P39634 or sp_P42236_P42236 or sp_P42412_P42412 or sp_P46329_P46329 or sp_P71016_P71016 or sp_P94358_P94358 or sp_P94391_P94391 or sp_P94428_P94428.
- H2O + NAD + N4-Acetylaminobutanal ⇌ 2 H+ + NADH + 4-Acetamidobutanoate in the cytosol. N4-Acetylaminobutanal:NAD+ oxidoreductase (EC 1.2.1.3, 1.1.1.70), encoded by sp_O06478_O06478 or sp_O34660_O34660 or sp_P39616_P39616 or sp_P39634_P39634 or sp_P42236_P42236 or sp_P42412_P42412 or sp_P46329_P46329 or sp_P71016_P71016 or sp_P94358_P94358 or sp_P94391_P94391 or sp_P94428_P94428.
- H2O + NAD + 2-Chloroethanal ⇌ 2 H+ + NADH + Chloroacetic acid in the cytosol. Chloroacetaldehyde:NAD+ oxidoreductase (EC 1.2.1.3, 1.1.1.70), encoded by sp_O06478_O06478 or sp_O34660_O34660 or sp_P39616_P39616 or sp_P39634_P39634 or sp_P42236_P42236 or sp_P42412_P42412 or sp_P46329_P46329 or sp_P71016_P71016 or sp_P94358_P94358 or sp_P94391_P94391 or sp_P94428_P94428.
- Pyruvate + Taurine ⇌ L-Alanine + Sulfoacetaldehyde in the cytosol. taurine:pyruvate aminotransferase (EC 2.6.1.77), encoded by sp_O34662_O34662 or sp_P33189_P33189 or sp_P53555_P53555.
- H2O + NAD + Perillaldehyde ⇌ 2 H+ + NADH + Perillic acid in the cytosol. Aldehyde:NAD+ oxidoreductase (EC 1.2.1.3, 1.1.1.70), encoded by sp_O06478_O06478 or sp_O34660_O34660 or sp_P39616_P39616 or sp_P39634_P39634 or sp_P42236_P42236 or sp_P42412_P42412 or sp_P46329_P46329 or sp_P71016_P71016 or sp_P94358_P94358 or sp_P94391_P94391 or sp_P94428_P94428.
- H2O + NAD + octanal ⇌ 2 H+ + NADH + octanoate in the cytosol. 1-octanal dehydrogenase (NAD+) (EC 1.2.1.3, 1.1.1.70), encoded by sp_O06478_O06478 or sp_O34660_O34660 or sp_P39616_P39616 or sp_P39634_P39634 or sp_P42236_P42236 or sp_P42412_P42412 or sp_P46329_P46329 or sp_P71016_P71016 or sp_P94358_P94358 or sp_P94391_P94391 or sp_P94428_P94428.
- H2O + NAD + 1-Octanal ⇌ 2 H+ + NADH + octanoate in the cytosol. fatty aldehyde dehydrogenase (EC 1.2.1.3, 1.1.1.70), encoded by sp_O06478_O06478 or sp_O34660_O34660 or sp_P39616_P39616 or sp_P39634_P39634 or sp_P42236_P42236 or sp_P42412_P42412 or sp_P46329_P46329 or sp_P71016_P71016 or sp_P94358_P94358 or sp_P94391_P94391 or sp_P94428_P94428.
- H2O + NAD + 3-Butyn-1-al ⇌ 2 H+ + NADH + 3-Butynoate in the cytosol. 3-Butyn-1-al:NAD+ oxidoreductase (EC 1.2.1.3, 1.1.1.70), encoded by sp_O06478_O06478 or sp_O34660_O34660 or sp_P39616_P39616 or sp_P39634_P39634 or sp_P42236_P42236 or sp_P42412_P42412 or sp_P46329_P46329 or sp_P71016_P71016 or sp_P94358_P94358 or sp_P94391_P94391 or sp_P94428_P94428.

Genes: sp_O06478_O06478, sp_O34660_O34660, sp_P39616_P39616, sp_P39634_P39634, sp_P42236_P42236, sp_P42412_P42412, sp_P46329_P46329, sp_P71016_P71016, sp_P94358_P94358, sp_P94391_P94391, sp_P94428_P94428, sp_O34662_O34662, sp_P33189_P33189, sp_P53555_P53555